A KEGG organism pathway
Organism: Moraxella catarrhalis 25240 (Prokaryotes > Bacteria > other Gammaproteobacteria > Moraxella)
The steps and any description are KEGG's general ones. This genome's genes are matched to them by orthology.

[Reactions]
5-Oxopentanoate <=> Glutarate. 5-Oxopentanoate + NAD+ + H2O <=> Glutarate + NADH + H+ (R02401, EC 1.2.1.20). Catalysed by succinate-semialdehyde dehydrogenase / glutarate-semialdehyde dehydrogenase: gabD (DR90_1152).
Crotonoyl-CoA => (S)-3-Hydroxybutanoyl-CoA. (S)-3-Hydroxybutanoyl-CoA <=> Crotonoyl-CoA + H2O (R03026, EC 4.2.1.17). Catalysed by 3-hydroxyacyl-CoA dehydrogenase / enoyl-CoA hydratase / 3-hydroxybutyryl-CoA epimerase / enoyl-CoA isomerase: fadB (DR90_1804).
(S)-3-Hydroxybutanoyl-CoA <=> Acetoacetyl-CoA. (S)-3-Hydroxybutanoyl-CoA + NAD+ <=> Acetoacetyl-CoA + NADH + H+ (R01975, EC 1.1.1.35). Catalysed by 3-hydroxyacyl-CoA dehydrogenase / enoyl-CoA hydratase / 3-hydroxybutyryl-CoA epimerase / enoyl-CoA isomerase: fadB.
Acetoacetyl-CoA => Acetyl-CoA. 2 Acetyl-CoA <=> CoA + Acetoacetyl-CoA (R00238, EC 2.3.1.9). Catalysed by acetyl-CoA C-acetyltransferase: DR90_1448.
[Dihydrolipoyllysine-residue succinyltransferase] S-glutaryldihydrolipoyllysine => Glutaryl-CoA. Glutaryl-CoA + Enzyme N6-(dihydrolipoyl)lysine <=> CoA + [Dihydrolipoyllysine-residue succinyltransferase] S-glutaryldihydrolipoyllysine (R02571, EC 2.3.1.61). Catalysed by 2-oxoglutarate dehydrogenase E2 component (dihydrolipoamide succinyltransferase): sucB (DR90_11).
Enzyme N6-(dihydrolipoyl)lysine => Enzyme N6-(lipoyl)lysine. Enzyme N6-(dihydrolipoyl)lysine + NAD+ <=> Enzyme N6-(lipoyl)lysine + NADH + H+ (R07618, EC 1.8.1.4). Catalysed by dihydrolipoyl dehydrogenase: lpdA (DR90_10).

This pathway is Lysine degradation - Moraxella catarrhalis 25240.
KEGG pathway mcs00310
Class: Metabolism > Amino acid metabolism
